Gut microbiome atlas model msp_0312, a genome-scale metabolic model of Firmicutes bacterium CAG:110 (metagenomic species pangenome msp_0312): subsystems with one or two reactions
The model file names no subsystems; reactions are grouped by the subsystem or pathway that their identifiers have in BiGG, VMH, KEGG or MetaCyc, so a group may be only a fragment of its pathway.

1. Pyrophosphate phosphohydrolase, EC 3.6.1.1
   H2O + PPi => 2 Phosphate + 2 H+  (cytosol)
Subsystem: (aminomethyl)phosphonate degradation

1. pyruvate:NAD+ 2-oxidoreductase (CoA-acetylating), EC 1.2.4.1, 1.8.1.4, 2.3.1.12, 1.2.1.51
   NAD + CoA + Pyruvate => NADH + CO2 + Acetyl-CoA  (cytosol)
Subsystem: pyruvate fermentation to acetate and lactate I

1. Superoxide:superoxide oxidoreductase, EC 1.15.1.1
   2 O2- => O2 + H2O2  (cytosol)
Subsystem: superoxide radicals degradation

1. D-Glucose-1-phosphate phosphohydrolase, EC 3.1.3.10
   H2O + Glucose-1-phosphate => Phosphate + D-Glucose + H+  (cytosol)
Subsystem: glucose and glucose-1-phosphate degradation

1. (S)-3-Hydroxy-3-methylglutaryl-CoA acetoacetate-lyase, EC 4.1.3.4
   HMG-CoA <=> Acetyl-CoA + Acetoacetate  (cytosol)
2. Succinyl-CoA:3-oxo-acid CoA-transferase, EC 2.8.3.5
   Succinyl-CoA + Acetoacetate <=> Succinate + Acetoacetyl-CoA  (cytosol)
Subsystem: Synthesis and degradation of ketone bodies

1. O-Acetyl-L-homoserine acetate-lyase (adding methanethiol), EC 2.5.1.49, 4.2.99.10
   MTTL + O-Acetyl-L-homoserine => Acetate + L-Methionine + H+  (cytosol)
Subsystem: S-methyl-5-thio-alpha-D-ribose 1-phosphate degradation II

1. D-Glucose:D-fructose oxidoreductase, EC 1.1.99.28
   D-Glucose + D-Fructose => Gluconolactone + Sorbitol  (cytosol)
Subsystem: sorbitol biosynthesis II

1. Propanoyl-CoA:(acceptor) 2,3-oxidoreductase, EC 1.3.99.3
   Acrylyl-CoA + FADH2 => FAD + Propionyl-CoA  (cytosol)
Subsystem: beta-Alanine metabolism

1. Choline sulfate sulfohydrolase, EC 3.1.6.6
   H2O + Choline sulfate => Sulfate + H+ + Choline  (cytosol)
Subsystem: choline-O-sulfate degradation

1. D-Fructose 6-phosphate:D-glyceraldehyde-3-phosphate glycolaldehyde, EC 2.2.1.1
   D-fructose-6-phosphate + Glyceraldehyde3-phosphate <=> D-Xylulose5-phosphate + D-Erythrose4-phosphate  (cytosol)
2. Sedoheptulose 1,7-bisphosphate D-glyceraldehyde-3-phosphate-lyase, EC 4.1.2.13
   Sedoheptulose 1,7-bisphosphate <=> Glycerone-phosphate + D-Erythrose4-phosphate  (cytosol)
Subsystem: Carbon fixation in photosynthetic organisms

1. Biotin:CoA ligase (AMP-forming), EC 6.2.1.11, 6.3.4.9, 6.3.4.10, 6.3.4.11, 6.3.4.15
   PPi + Biotinyl-5-AMP => ATP + H+ + BIOT  (cytosol)
2. Biotinyl-5'-AMP:apo-[carboxylase] ligase (AMP-forming), EC 6.3.4.9, 6.3.4.10, 6.3.4.11, 6.3.4.15
   Biotinyl-5-AMP + Apo-[carboxylase] => AMP + Holo-[carboxylase]  (cytosol)
Subsystem: Biotin metabolism

1. 4-hydroxybenzaldehyde:NAD+ oxidoreductase, EC 1.2.1.28, 1.2.1.64, 1.2.1.67
   H2O + NAD + p-Hydroxybenzaldehyde => NADH + 2 H+ + 4-Hydroxybenzoate  (cytosol)
Subsystem: Toluene degradation

1. Butanoyl-CoA:acetoacetate CoA-transferase, EC 2.8.3.9
   Butyryl-CoA + Acetoacetate <=> Butyrate + Acetoacetyl-CoA  (cytosol)
2. D-Lysine:2-oxocarboxylate aminotransferase, EC 2.6.1.21
   D-Lysine + 2-Oxo acid <=> H+ + 2-Oxo-6-aminocaproate + D-Amino acid  (cytosol)
Subsystem: Lysine degradation

1. UDP galactose:undecaprenyl-phosphate galactose phosphotransferase, EC 2.7.8.6
   UDP-galactose + Undecaprenylphosphate <=> UMP + alpha-D-Galactosyl-diphosphoundecaprenol  (cytosol)
Subsystem: succinoglycan biosynthesis

1. D-Arabinose ketol-isomerase, EC 5.3.1.3
   D-Arabinose <=> D-Ribulose  (cytosol)
Subsystem: D-arabinose degradation II

1. ATP:Sedoheptulose 7-phosphate 1-phosphotransferase, EC 2.7.1.11
   ATP + Sedoheptulose7-phosphate => ADP + Sedoheptulose 1,7-bisphosphate  (cytosol)
Subsystem: sedoheptulose bisphosphate bypass

1. cyclohexanol:NAD+ oxidoreductase, EC 1.1.1.90, 1.1.1.245
   NADH + H+ + Cyclohexanone => NAD + Hexalin  (cytosol)
Subsystem: Caprolactam degradation

1. L-Aspartate-4-semialdehyde hydro-lyase (adding pyruvate and, EC 4.2.1.52
   Pyruvate + L-Aspartate4-semialdehyde => 2 H2O + H+ + Dihydrodipicolinate  (cytosol)
Subsystem: L-lysine biosynthesis I

1. amygdalin beta-glucosidase, EC 3.2.1.117
   H2O + (R)-Amygdalin => D-Glucose + (R)-Prunasin  (cytosol)
2. (R)-Prunasin beta-D-glucohydrolase, EC 3.2.1.118
   H2O + (R)-Prunasin => D-Glucose + Mandelonitrile  (cytosol)
Subsystem: Cyanoamino acid metabolism

1. 3alpha,7alpha,12alpha-Trihydroxy-5beta-cholanate:NAD+, EC 1.1.1.159
   NADH + H+ + 3alpha,12alpha-Dihydroxy-7-oxo-5beta-cholanate => NAD + Cholate  (cytosol)
Subsystem: glycocholate metabolism (bacteria)

1. Indole-3-acetamide amidohydrolase, EC 3.5.1.4
   H2O + Indole-3-acetamide => NH3 + Indoleacetate  (cytosol)
2. 2-Amino-3-carboxymuconate semialdehyde carboxy-lyase, EC 4.1.1.45
   2 H+ + 2-Amino-3-carboxymuconate semialdehyde <=> CO2 + 2-Aminomuconate semialdehyde  (cytosol)
Subsystem: Tryptophan metabolism

1. O3-Acetyl-L-serine acetate-lyase (adding hydrogen sulfide), EC 2.5.1.47
   O-Acetyl-L-serine + Selenide <=> Acetate + H+ + Selenocysteine  (cytosol)
Subsystem: superpathway of seleno-compound metabolism

1. S-Adenosyl-L-methionine:zymosterol C-methyltransferase, EC 2.1.1.41
   S-Adenosyl-L-methionine + Zymosterol => S-Adenosyl-homocysteine + H+ + Fecosterol  (cytosol)
2. rxn07312, EC 2.1.1.41
   S-Adenosyl-L-methionine + Cycloartenol => S-Adenosyl-homocysteine + H+ + 24-Methylenecycloartanol  (cytosol)
Subsystem: Steroid biosynthesis

1. 1-Alkyl-2-acetyl-sn-glycero-3-phosphocholine acetohydrolase, EC 3.1.1.47
   H2O + 2-Acetyl-1-alkyl-sn-glycero-3-phosphocholine => Acetate + H+ + 1-Alkyl-sn-glycero-3-phosphocholine  (cytosol)
2. Acetyl-CoA:1-alkyl-sn-glycero-3-phosphate 2-O-acetyltransferase, EC 2.3.1.51
   Acyl-CoA + 1-Alkyl-sn-glycero-3-phosphate => CoA + 2-Acyl-1-alkyl-sn-glycero-3-phosphate  (cytosol)
Subsystem: Ether lipid metabolism

1. 3-Ketolactose galactohydrolase, EC 3.2.1.23
   H2O + 3-Ketolactose => beta-D-Glucose + 3-Keto-beta-D-galactose  (cytosol)
Subsystem: lactose degradation II

1. 3,4-Dihydroxyphenylethyleneglycol:NAD+ oxidoreductase, EC 1.1.1.1
   NADH + H+ + 3,4-Dihydroxymandelaldehyde => NAD + 3,4-Dihydroxyphenylethyleneglycol  (cytosol)
Subsystem: Tyrosine metabolism

1. beta-D-Glucosyl-2-coumarinate glucohydrolase, EC 3.2.1.21
   H2O + beta-D-Glucosyl-2-coumarinate => D-Glucose + 2-Coumarinate  (cytosol)
Subsystem: Phenylpropanoid biosynthesis

1. 2,5-dichloro-2,5-cyclohexadiene-1,4-diol:NAD+ oxidoreductase, EC 1.3.1.-
   NAD + 2,5-Dichloro-2,5-cyclohexadiene-1,4-diol => NADH + H+ + 2,5-Dichlorohydroquinone  (cytosol)
2. Chloroacetic acid halidohydrolase, EC 3.8.1.2, 3.8.1.3
   H2O + Chloroacetic acid <=> H+ + Cl- + Glycolate  (cytosol)
Subsystem: Chlorocyclohexane and chlorobenzene degradation

1. AMID5, EC 3.5.1.4
   H2O + Acrylamide => NH3 + Acrylate  (cytosol)
Subsystem: Styrene degradation

1. FMNH2:NAD+ oxidoreductase, EC 1.5.1.29
   NADH + FMN + H+ => NAD + FMNH2  (cytosol)
2. FMNH2:NADP+ oxidoreductase, EC 1.5.1.29
   NADPH + FMN + H+ => NADP + FMNH2  (cytosol)
Subsystem: Butirosin and neomycin biosynthesis

1. sedoheptulose-7-phosphate:D-glyceraldehyde-3-phosphate, EC 2.2.1.1
   ribose-5-phosphate + Aminofructose 6-phosphate => Sedoheptulose7-phosphate + Iminoerythrose 4-phosphate  (cytosol)
2. rxn04447
   NADH + H+ + UDP-3-ketoglucose => NAD + UDP-glucose  (cytosol)
Subsystem: Biosynthesis of ansamycins

1. rxn04482
   FMN + (S)-4-Hydroxymandelate => FMNH2 + 4-Hydroxybenzoylformate  (cytosol)
Subsystem: Biosynthesis of vancomycin group antibiotics

1. alcohol:NAD+ oxidoreductase, EC 1.1.1.1
   NADH + H+ + 1-Naphthaldehyde => NAD + 1-Naphthalenemethanol  (cytosol)
2. alcohol:NAD+ oxidoreductase, EC 1.1.1.1
   NADH + H+ + 2-Naphthaldehyde => NAD + (2-Naphthyl)methanol  (cytosol)
Subsystem: Naphthalene degradation

1. Glutathione: 5-HPETE oxidoreductase, EC 1.11.1.9
   2 GSH + 5(S)-HPETE => H2O + Oxidized glutathione + 5-HETE  (cytosol)
2. Glutathione: 15-HPETE oxidoreductase, EC 1.11.1.9
   2 GSH + 15(S)-HPETE => H2O + Oxidized glutathione + 15(S)-HETE  (cytosol)
Subsystem: Arachidonic acid metabolism

1. 2-alpha-D-glucosyl-D-glucose:phosphate beta-D-glucosyltransferase, EC 2.4.1.230
   Phosphate + H+ + 2-alpha-D-Glucosyl-D-glucose <=> D-Glucose + beta-D-Glucose 1-phosphate  (cytosol)
Subsystem: kojibiose degradation

1. fatty-acid--CoA ligase (tetradecanoate), EC 6.2.1.3
   ATP + CoA + H+ + Myristic acid => PPi + AMP + Myristoyl-CoA  (cytosol)
Subsystem: long-chain fatty acid activation

1. GDPmannose:dolichyl-phosphate O-beta-D-mannosyltransferase, EC 2.4.1.83
   GDP-mannose + Dolichyl phosphate <=> GDP + Dolichyl phosphate D-mannose  (cytosol)
Subsystem: N-Glycan biosynthesis

1. S-(5-deoxy-D-ribos-5-yl)-L-homocysteine homocysteine-lyase, EC 4.4.1.21
   S-Ribosylhomocysteine => Homocysteine + 4-5-dihydroxy-2-3-pentanedione  (cytosol)
Subsystem: S-adenosyl-L-methionine cycle I

1. (3R)-3-Hydroxyacyl-CoA:NADP+ oxidoreductase, EC 1.1.1.36
   NADPH + H+ + 3-Oxoacyl-CoA => NADP + (R)-3-Hydroxyacyl-CoA  (cytosol)
Subsystem: Fatty acid elongation

1. N-Acetyl-D-galactosaminyl-(N-acetylneuraminyl)-D-galactosyl-D-, EC 3.2.1.52
   H2O + GM2 => N-Acetyl-D-chondrosamine + GM3  (cytosol)
Subsystem: Glycosphingolipid biosynthesis - ganglio series

1. Penicillin hydrolase, EC 3.5.2.6
   H2O + Penam => H+ + Penicilloic acid  (cytosol)
Subsystem: Penicillin and cephalosporin biosynthesis

1. rxn07456, EC 6.3.5.5
   2 ATP + NH3 + H2CO3 => 2 ADP + Phosphate + H+ + Carbamoylphosphate  (cytosol)
Subsystem: UREA CYCLE

1. D-Ala-D-Ala dipeptidase, EC 3.4.13.22, 3.4.17.14
   H2O + Ala-Ala <=> 2 D-Alanine  (cytosol)
Subsystem: vancomycin resistance I

1. rxn07573, EC 1.1.1.-
   NADPH + H+ + 3-Oxostearoyl-CoA => NADP + 3-Hydroxystearoyl-CoA  (cytosol)
Subsystem: Biosynthesis of unsaturated fatty acids

1. 2-Oxogluterate dehydrogenase, EC 1.2.4.2, 1.8.1.4, 2.3.1.61
   NAD + CoA + 2-Oxoglutarate => NADH + CO2 + Succinyl-CoA  (cytosol)
Subsystem: superpathway of cytosolic glycolysis (plants), pyruvate dehydrogenase and TCA cycle

1. enoyl-[acyl-carrier-protein] reductase (NADH) (n-C16:0), EC 1.3.1.9
   NADH + H+ + (2E)-Hexadecenoyl-[acp] => NAD + Palmitoyl-ACP  (cytosol)
Subsystem: superpathway of fatty acid biosynthesis II (plant)

1. Spermidine acetyltransferase, EC 2.3.1.57
   Acetyl-CoA + Spermidine => CoA + H+ + N1-Acetylspermidine  (cytosol)
Subsystem: spermine and spermidine degradation I

1. stearoyl-glycerol-3-phosphate O-acyltransferase, EC 2.3.1.15
   Glycerol-3-phosphate + strcoa => CoA + 1-octadecanoyl-sn-glycerol 3-phosphate  (cytosol)
Subsystem: superpathway of phospholipid biosynthesis I (bacteria)

1. rxn11510, EC 2.7.1.-
   ATP + fructoselysine => ADP + Fructoselysine 6-phosphate  (cytosol)
Subsystem: fructoselysine and psicoselysine degradation

1. beta-D-glucuronoside glucuronosohydrolase, EC 3.2.1.31
   H2O + Luteolin 7-O-[beta-D-glucuronosyl-(1->2)-beta-D-glucuronide]-4'-O-beta-D- glucuronide => Glucuronate + Luteolin 7-O-beta-D-diglucuronide  (cytosol)
Subsystem: Flavone and flavonol biosynthesis

1. 1,5-anhydro-D-mannitol:NADP+ oxidoreductase, EC 1.1.1.292
   NADPH + H+ + 1,5-Anhydro-D-fructose => NADP + 1,5-Anhydro-D-mannitol  (cytosol)
Subsystem: 1,5-anhydrofructose degradation

1. Monoethylglycinexylidide amidohydrolase, EC 3.1.1.1
   H2O + Monoethylglycinexylidide <=> H+ + 2,6-DMA + N-Ethylglycine  (cytosol)
Subsystem: Drug metabolism - cytochrome P450

1. S-sulfanylglutathione:oxygen oxidoreductase, EC 1.13.11.18
   H2O + O2 + S-Sulfanylglutathione => GSH + Sulfite  (cytosol)
Subsystem: sulfide oxidation III (persulfide dioxygenase)

1. trans-3-Chloro-2-propene-1-ol:NAD+ oxidoreductase, EC 1.1.1.1
   NAD + trans-3-Chloro-2-propene-1-ol <=> NADH + H+ + 3-Chloroallyl aldehyde  (cytosol)
2. cis-3-Chloro-2-propene-1-ol:NAD+ oxidoreductase, EC 1.1.1.1
   NAD + cis-3-Chloro-2-propene-1-ol <=> NADH + H+ + cis-3-Chloroallyl aldehyde  (cytosol)
Subsystem: Chloroalkane and chloroalkene degradation

1. 2-dehydro-L-idonate:NADP+ 5-oxidoreductase, EC 1.1.1.274
   NADP + L-Sorbosonate <=> NADPH + H+ + 2,5-diketo-D-gluconate  (cytosol)
Subsystem: ketogluconate metabolism

1. ATP synthase (four protons for one ATP) (periplasm), EC 3.6.3.14, 7.1.2.2
   ADP [cytosol] + Phosphate [cytosol] + 4 H+ [extracellularC] => H2O [cytosol] + ATP [cytosol] + 3 H+ [cytosol]
Subsystem: ATP biosynthesis

1. 4-Methyl-2-oxopentanoate:NAD+ oxidoreductase, EC 1.2.1.25
   ADP + Phosphate + Isovaleryl-CoA => ATP + CoA + Isovaleric acid  (cytosol)
Subsystem: L-leucine degradation I